Oscillatoria-nigro-viridis (paromita98/RECONSTRUCTION-OF-GENOME-SCALE-METABOLIC-MODEL): PWY-8017-2
Organism: an organism or community that the file does not name
12 reactions and 2 genes.

1. L-Tryptophan:2-oxoglutarate aminotransferase (rxn00483_c0), EC 2.6.1.1, 2.6.1.57, 2.6.1.27
   2-Oxoglutarate + L-Tryptophan <=> L-Glutamate + Indolepyruvate  (cytosol)
   Genes: NC_019729_1_1965536_1966696

2. 5-Hydroxy-L-tryptophan:2-oxoglutarate aminotransferase (rxn01947_c0), EC 2.6.1.1, 2.6.1.57, 2.6.1.27
   2-Oxoglutarate + 5-Hydroxy-L-tryptophan <=> L-Glutamate + 5-Hydroxyindolepyruvate  (cytosol)
   Genes: NC_019729_1_1965536_1966696

3. Indolelactate:NAD+ oxidoreductase (rxn01447_c0), EC 1.1.1.110, 1.1.1.222
   NAD + Indolelactate <=> H+ + NADH + Indolepyruvate  (cytosol)
   Genes: NC_019729_1_92800_93660

4. Phenyllactate:NAD+ oxidoreductase (rxn00997_c0), EC 1.1.1.110, 1.1.1.222
   NAD + PLCT <=> H+ + NADH + Phenylpyruvate  (cytosol)
   Genes: NC_019729_1_92800_93660

5. Phenyllactate:NADP+ oxidoreductase (rxn00998_c0), EC 1.1.1.110, 1.1.1.222
   NADP + PLCT <=> H+ + NADPH + Phenylpyruvate  (cytosol)
   Genes: NC_019729_1_92800_93660

6. 4-hydroxyphenyllactate:NAD+ oxidoreductase (rxn02392_c0), EC 1.1.1.110, 1.1.1.222
   NAD + HPL <=> H+ + NADH + p-hydroxyphenylpyruvate  (cytosol)
   Genes: NC_019729_1_92800_93660

7. (R)-3-(4-hydroxyphenyl)lactate:NAD+ 2-oxidoreductase (rxn02393_c0), EC 1.1.1.110, 1.1.1.222
   NAD + (R)-3-(4-Hydroxyphenyl)lactate <=> H+ + NADH + p-hydroxyphenylpyruvate  (cytosol)
   Genes: NC_019729_1_92800_93660

8. 4-Hydroxyphenyllactate:NADP+ oxidoreductase (rxn02394_c0), EC 1.1.1.110, 1.1.1.222
   NADP + HPL <=> H+ + NADPH + p-hydroxyphenylpyruvate  (cytosol)
   Genes: NC_019729_1_92800_93660

9. (R)-3-(4-hydroxyphenyl)lactate:NADP+ 2-oxidoreductase (rxn02395_c0), EC 1.1.1.110, 1.1.1.222
   NADP + (R)-3-(4-Hydroxyphenyl)lactate <=> H+ + NADPH + p-hydroxyphenylpyruvate  (cytosol)
   Genes: NC_019729_1_92800_93660

10. (E)-cinnamoyl-CoA:(R)-phenyllactate CoA-transferase (rxn07603_c0), EC 2.8.3.17
   H+ + PLCT + Cinnamoyl-CoA => (E)-Cinnamate + (R)-Phenyllactyl-CoA  (cytosol)

11. 3-(aryl)acryloyl-CoA:(R)-3-(aryl)lactate CoA-transferase (rxn43343_c0), EC 2.8.3.17
   Indolelactate + (E)-3-(indol-3-yl)acryloyl-CoA <=> (R)-3-(indol-3-yl)lactoyl-CoA + (2E)-3-(1H-indol-3-yl)prop-2-enoate  (cytosol)

12. 3-(aryl)acryloyl-CoA:(R)-3-(aryl)lactate CoA-transferase (rxn46948_c0), EC 2.8.3.17
   4-Coumaroyl-CoA + (R)-3-(4-Hydroxyphenyl)lactate <=> 4-Coumarate + (2R)-2-hydroxy-3-(4-hydroxyphenyl)propanoyl-CoA  (cytosol)